Cardiolipin Biosynthesis CL(14:1(11Z)/16:1(11Z)/16:1(11Z)/20:1(11Z)) (PW010069)

Organism: Saccharomyces cerevisiae S288C
Source: YMDB

Proteins
Probable 1-acyl-sn-glycerol-3-phosphate acyltransferase (SLC1, YDL052C, P33333); Glycerol-3-phosphate O-acyltransferase 1 (GPT1, YBL011W, P32784); Glycerol-3-phosphate O-acyltransferase 2 (GPT2, YKR067W, P36148); Lysophospholipid acyltransferase (ALE1, YOR175C, Q08548); CDP-diacylglycerol--glycerol-3-phosphate 3-phosphatidyltransferase (PGS1, YCL004W, P25578); Phosphatidate cytidylyltransferase (CDS1, YBR029C, P38221); Cardiolipin synthase (CRD1, YDL142C, Q07560); Lipase 5 (TGL5, YOR081C, Q12043); Lipase 4 (TGL4, YKR089C, P36165); Phosphatidylglycerophosphatase GEP4, mitochondrial (GEP4, YHR100C, P38812); Taz1p (N1NWI7); Cld1p (N1P9W4); Mitochondrial distribution and morphology protein 35 (MDM35, YKL053C-A, O60200); Mitochondrial distribution and morphology protein 10 (MDM10, YAL010C, P18409); Maintenance of mitochondrial morphology protein 1 (MMM1, YLL006W, P41800); Mitochondrial distribution and morphology protein 34 (MDM34, YGL219C, P53083); Phosphatidate cytidylyltransferase, mitochondrial (TAM41, YGR046W, P53230); Protein UPS1, mitochondrial (UPS1, YLR193C, Q05776); Lysophosphatidic acid:oleoyl-CoA acyltransferase 1 (LOA1, YPR139C, Q06508); Mitochondrial distribution and morphology protein 12 (MDM12, YOL009C, Q92328)

Metabolites
Coenzyme A; Glycerol 3-phosphate; Pyrophosphate; LPA(16:0/0:0); Cytidine triphosphate; Palmityl-CoA; Dihydroxyacetone phosphate; Cytidine monophosphate; NADPH; NADP; hexadec-2-enoyl-CoA; palmitoyl-CoA; hydron; water; phosphate; PA(16:0/16:1(9Z)); CL(14:1(11Z)/16:1(11Z)/16:1(11Z)/20:1(11Z)); 1-MLCL(0:0/16:0/16:0/16:0); 2-MLCL(16:0/16:0/16:0/0:0); CDP-DG(14:1(11Z)/16:1(11Z)); CDP-DG(16:1(11Z)/20:1(11Z)); PA(14:1(11Z)/16:1(11Z)); PGP(14:1(11Z)/16:1(11Z)); PG(14:1(11Z)/16:1(11Z)); Glycerone phosphate

Reactions of these enzymes among the pathway's metabolites
1. PA(14:1(11Z)/16:1(11Z)) + Hydrogen Ion + Cytidine triphosphate => Pyrophosphate + CDP-DG(14:1(11Z)/16:1(11Z)); enzyme: Phosphatidate cytidylyltransferase (CDS1), Phosphatidate cytidylyltransferase, mitochondrial (TAM41)
2. CDP-DG(14:1(11Z)/16:1(11Z)) + Glycerol 3-phosphate => PGP(14:1(11Z)/16:1(11Z)) + Hydrogen Ion + Cytidine monophosphate; enzyme: CDP-diacylglycerol--glycerol-3-phosphate 3-phosphatidyltransferase (PGS1)
3. PGP(14:1(11Z)/16:1(11Z)) + Water => Phosphate + PG(14:1(11Z)/16:1(11Z)); enzyme: Phosphatidylglycerophosphatase GEP4, mitochondrial (GEP4)
4. PG(14:1(11Z)/16:1(11Z)) + CDP-DG(16:1(11Z)/20:1(11Z)) => Cytidine monophosphate + Hydrogen Ion + CL(14:1(11Z)/16:1(11Z)/16:1(11Z)/20:1(11Z)); enzyme: Cardiolipin synthase (CRD1)
5. CL(14:1(11Z)/16:1(11Z)/16:1(11Z)/20:1(11Z)) => 1-MLCL(0:0/16:0/16:0/16:0); enzyme: Cld1p (N1P9W4)
6. 2-MLCL(16:0/16:0/16:0/0:0) => CL(14:1(11Z)/16:1(11Z)/16:1(11Z)/20:1(11Z)); enzyme: Taz1p (N1NWI7)